phosphatidylethanolamine biosynthesis I in an organism or community that the file does not name
Subsystem of akk_GCF_018847015.1 (Zhangjyfree/fast-mic-manuscript), a genome-scale metabolic model of an organism or community that the file does not name. It holds 17 reactions and 1 gene.

reaction | equation | compartment | EC | gene rule | PMID
rxn06090_c0: Phsophatidyl-L-serine carboxy-lyase | H+ + ps_BS -> CO2 + Phosphatidylethanolamine | cytosol | 4.1.1.65 | NZ_CP072018_1_87 | -
rxn09197_c0: Phosphatidylserine decarboxylase (n-C12:0) | 2 H+ + phosphatidylserine didodecanoyl -> CO2 + phosphatidylethanolamine didodecanoyl | cytosol | 4.1.1.65 | NZ_CP072018_1_87 | -
rxn09198_c0: Phosphatidylserine decarboxylase (n-C14:0) | 2 H+ + phosphatidylserine ditetradecanoyl -> CO2 + phosphatidylethanolamine ditetradecanoyl | cytosol | 4.1.1.65 | NZ_CP072018_1_87 | -
rxn09199_c0: Phosphatidylserine decarboxylase (n-C14:1) | 2 H+ + phosphatidylserine ditetradec-7-enoyl -> CO2 + phosphatidylethanolamine ditetradec-7-enoyl | cytosol | 4.1.1.65 | NZ_CP072018_1_87 | -
rxn09200_c0: Phosphatidylserine decarboxylase (n-C16:0) | 2 H+ + phosphatidylserine dihexadecanoyl -> CO2 + phosphatidylethanolamine dihexadecanoyl | cytosol | 4.1.1.65 | NZ_CP072018_1_87 | -
rxn09201_c0: Phosphatidylserine decarboxylase (n-C16:1) | 2 H+ + phosphatidylserine dihexadec-9-enoyl -> CO2 + phosphatidylethanolamine dihexadec-9enoyl | cytosol | 4.1.1.65 | NZ_CP072018_1_87 | -
rxn09202_c0: Phosphatidylserine decarboxylase (n-C18:0) | 2 H+ + phosphatidylserine dioctadecanoyl -> CO2 + phosphatidylethanolamine dioctadecanoyl | cytosol | 4.1.1.65 | NZ_CP072018_1_87 | -
rxn09203_c0: Phosphatidylserine decarboxylase (n-C18:1) | 2 H+ + phosphatidylserine dioctadec-11-enoyl -> CO2 + phosphatidylethanolamine dioctadec-11-enoyl | cytosol | 4.1.1.65 | NZ_CP072018_1_87 | -
rxn10110_c0: Phosphatidylserine decarboxylase (Ecoli) | H+ + phosphatidylserine (Ecoli) -> CO2 + Phosphatidylethanolamine (Ecoli) | cytosol | 4.1.1.65 | NZ_CP072018_1_87 | -
rxn10232_c0: isoheptadecanoyl-phosphatidylserine decarboxylase | 2 H+ + Diisoheptadecanoylphosphatidylserine <-> CO2 + Diisoheptadecanoylphosphatidylethanolamine | cytosol | 4.1.1.65 | NZ_CP072018_1_87 | -
rxn10233_c0: anteisoheptadecanoyl-phosphatidylserine decarboxylase | 2 H+ + Dianteisoheptadecanoylphosphatidylserine <-> CO2 + Dianteisoheptadecanoylphosphatidylethanolamine | cytosol | 4.1.1.65 | NZ_CP072018_1_87 | -
rxn10234_c0: isotetradecanoyl-phosphatidylserine decarboxylase | 2 H+ + Diisotetradecanoylphosphatidylserine <-> CO2 + Diisotetradecanoylphosphatidylethanolamine | cytosol | 4.1.1.65 | NZ_CP072018_1_87 | -
rxn10235_c0: isopentadecanoyl-phosphatidylserine decarboxylase | 2 H+ + Diisopentadecanoylphosphatidylserine <-> CO2 + Diisopentadecanoylphosphatidylethanolamine | cytosol | 4.1.1.65 | NZ_CP072018_1_87 | -
rxn10236_c0: anteisopentadecanoyl-phosphatidylserine decarboxylase | 2 H+ + Dianteisopentadecanoylphosphatidylserine <-> CO2 + Dianteisopentadecanoylphosphatidylethanolamine | cytosol | 4.1.1.65 | NZ_CP072018_1_87 | -
rxn10237_c0: isohexadecanoyl-phosphatidylserine decarboxylase | 2 H+ + Diisohexadecanoylphosphatidylserine <-> CO2 + Diisohexadecanoylphosphatidylethanolamine | cytosol | 4.1.1.65 | NZ_CP072018_1_87 | -
rxn10440_c0: archaetidylserine decarboxylase | H+ + 2,3-O-phytanyl-sn-glycero-1-phosphoserine -> CO2 + 2,3-O-phytanyl-sn-glycero-1-phosphoethanolamine | cytosol | 4.1.1.65 | NZ_CP072018_1_87 | -
rxn10553_c0: hydroxyarchaetidylserine decarboxylase | H+ + 2-O-(3’-hydroxy)phytanyl-3-O-phytanyl-sn-glycero-l-phosphoserine -> CO2 + 2-O-(3’-hydroxy)phytanyl-3-O-phytanyl-sn-glycero-l-phosphoethanolamine | cytosol | 4.1.1.65 | NZ_CP072018_1_87 | -